Cardiolipin Biosynthesis CL(i-13:0/i-22:0/i-18:0/a-13:0) (SMP0060395, PW061345)

Organism: Homo sapiens
Category: Disease

Description
Cardiolipin (CL) is an important component of the inner mitochondrial membrane where it constitutes about 20% of the total lipid composition. It is essential for the optimal function of numerous enzymes that are involved in mitochondrial energy metabolism. (Wikipedia) Cardiolipin biosynthesis occurs mainly in the mitochondria, but there also exists an alternative synthesis route for CDP-diacylglycerol that takes place in the endoplasmic reticulum. This second route may supplement this pathway. All membrane-localized enzymes are coloured dark green in the image. First, dihydroxyacetone phosphate (or glycerone phosphate) from glycolysis is used by the cytosolic enzyme glycerol-3-phosphate dehydrogenase [NAD(+)] to synthesize sn-glycerol 3-phosphate. Second, the mitochondrial outer membrane enzyme glycerol-3-phosphate acyltransferase esterifies an acyl-group to the sn-1 position of sn-glycerol 3-phosphate to form 1-acyl-sn-glycerol 3-phosphate (lysophosphatidic acid or LPA). Third, the enzyme 1-acyl-sn-glycerol-3-phosphate acyltransferase converts LPA into phosphatidic acid (PA or 1,2-diacyl-sn-glycerol 3-phosphate) by esterifying an acyl-group to the sn-2 position of the glycerol backbone. PA is then transferred to the inner mitochondrial membrane to continue cardiolipin synthesis. Fourth, magnesium-dependent phosphatidate cytidylyltransferase catalyzes the conversion of PA into CDP-diacylglycerol. Fifth, CDP-diacylglycerol--glycerol-3-phosphate 3-phosphatidyltransferase synthesizes phosphatidylglycerophosphate (PGP). Sixth, phosphatidylglycerophosphatase and protein-tyrosine phosphatase dephosphorylates PGP to form phosphatidylglycerol (PG). Last, cardiolipin synthase catalyzes the synthesis of cardiolipin by transferring a phosphatidyl group from a second CDP-diacylglycerol to PG. It requires a divalent metal cation cofactor. Newly synthesized cardiolipins undergo remodeling, a process carried out by the enzyme tafazzin. A mutated tafazzin gene disrupts this post-synthetic remodeling and causes Barth syndrome (BTHS), an X-linked human disease (PMID: 16973164). BTHS patients seem to lack acyl specificity and consequently, many potential cardiolipin species can exist (PMID: 16226238).

Reactions and transport
1. NADH + Dihydroxyacetone phosphate + Hydrogen Ion => NAD + Glycerol 3-phosphate; catalyst: Glycerol-3-phosphate dehydrogenase [NAD(+)], cytoplasmic (GPD1)
2. Isotridecanoyl-CoA + Glycerol 3-phosphate => Coenzyme A + LPA(i-13:0/0:0); catalyst: Glycerol-3-phosphate acyltransferase 1, mitochondrial (GPAM)
3. LPA(i-13:0/0:0) + Isodocosanoyl-CoA => Coenzyme A + PA(i-13:0/i-22:0); catalyst: 1-acyl-sn-glycerol-3-phosphate acyltransferase epsilon (AGPAT5)
4. Cytidine triphosphate + PA(i-13:0/i-22:0) => CDP-DG(i-13:0/i-22:0) + Pyrophosphate; catalyst: Phosphatidate cytidylyltransferase 2 (CDS2); EC 2.7.7.41
5. CDP-DG(i-13:0/i-22:0) + Glycerol 3-phosphate => Cytidine monophosphate + PGP(i-13:0/i-22:0); catalyst: CDP-diacylglycerol--glycerol-3-phosphate 3-phosphatidyltransferase, mitochondrial (PGS1); EC 2.7.8.5
6. Water + PGP(i-13:0/i-22:0) => PG(i-13:0/i-22:0) + Phosphate; catalyst: Phosphatidylglycerophosphatase and protein-tyrosine phosphatase 1 (PTPMT1)
7. CDP-DG(i-18:0/a-13:0) + PG(i-13:0/i-22:0) => Cytidine monophosphate + CL(i-13:0/i-22:0/i-18:0/a-13:0); catalyst: Cardiolipin synthase (CRLS1)

Linked pathways
Glycolysis via Dihydroxyacetone phosphate

Proteins
Phosphatidate cytidylyltransferase 2 (CDS2, O95674); Cardiolipin synthase (CRLS1, Q9UJA2); CDP-diacylglycerol--glycerol-3-phosphate 3-phosphatidyltransferase, mitochondrial (PGS1, Q32NB8); Glycerol-3-phosphate acyltransferase 1, mitochondrial (GPAM, Q9HCL2); Glycerol-3-phosphate dehydrogenase [NAD(+)], cytoplasmic (GPD1, P21695); Phosphatidylglycerophosphatase and protein-tyrosine phosphatase 1 (PTPMT1, Q8WUK0); 1-acyl-sn-glycerol-3-phosphate acyltransferase epsilon (AGPAT5, Q9NUQ2)

Metabolites
CDP-DG(i-13:0/i-22:0); CDP-DG(i-18:0/a-13:0); CL(i-13:0/i-22:0/i-18:0/a-13:0); Coenzyme A; Cytidine monophosphate; Cytidine triphosphate; Dihydroxyacetone phosphate; Glycerol 3-phosphate; Hydrogen Ion; Isodocosanoyl-CoA; Isotridecanoyl-CoA; LPA(i-13:0/0:0); NAD; NADH; PA(i-13:0/i-22:0); PG(i-13:0/i-22:0); PGP(i-13:0/i-22:0); Phosphate; Pyrophosphate; Water

References
PMID 16678169, PMID 21173190, PMID 22409430, PMID 18238778, PMID 16460752, PMID 24549054, PMID 7772607, PMID 14702039, PMID 17974005